map00650 in Lactiplantibacillus plantarum WCFS1
Subsystem of AU2 (SystemsBioinformatics/pub-data), a genome-scale metabolic model of Lactiplantibacillus plantarum WCFS1. It holds 9 reactions and 15 genes.

reaction | equation | compartment | EC | gene rule | PMID
ACLS: Acetolactate synthase | H+ + 2 Pyruvate → (S)-2-Acetolactate + CO2 | cytosol | 2.2.1.6 | lp_1005 | -
ACLDC: Acetolactate decarboxylase | H+ + (S)-2-Acetolactate → R Acetoin C4H8O2 + CO2 | cytosol | 4.1.1.5 | lp_2030 | -
BTDD_RR: R R  butanediol dehydrogenase | R R 2 3 Butanediol C4H10O2 + NAD+ ⇌ H+ + NADH + R Acetoin C4H8O2 | cytosol | 1.1.1.4 | lp_3545 | -
PFL: Pyruvate formate lyase | Pyruvate + CoA → Formate + Acetyl-CoA | cytosol | 2.3.1.54 | lp_3314 and lp_3313 | -
HMGCOAS: Hydroxymethylglutaryl CoA synthase | CoA + H+ + Hydroxymethylglutaryl CoA C27H39N7O20P3S ⇌ H2O + Acetyl-CoA + Acetoacetyl-CoA | cytosol | 2.3.3.10 | lp_2067 | -
ACALD: Acetaldehyde dehydrogenase (acetylating) | CoA + NAD+ + Acetaldehyde ⇌ Acetyl-CoA + NADH + H+ | cytosol | 1.2.1.10 | lp_3662 | -
ACHBS: 2-aceto-2-hydroxybutanoate synthase | 2-Oxobutanoate + H+ + Pyruvate → CO2 + (S)-2-Aceto-2-hydroxybutanoate | cytosol | 2.2.1.6 | lp_1005 | -
SUCD1: Succinate dehydrogenase | FAD + Succinate ⇌ Fumarate + FADH2 | cytosol | 1.3.5.1 | (lp_2733) or (lp_0952) or (lp_0055) or (lp_2732) or (lp_3491) or (lp_1425) or (lp_1424) | -
GLUDC: Glutamate Decarboxylase | L-Glutamate + H+ → 4-Aminobutanoate + CO2 | cytosol | 4.1.1.15 | lp_3420 | -